# Cardiolipin Biosynthesis CL(16:0/18:0/20:0/22:1(13Z)) (SMP0098443, PW099466)

Organism: Drosophila melanogaster
Category: Metabolic

## Description
Cardiolipin (CL) is an important component of the inner mitochondrial membrane where it constitutes about 20% of the total lipid composition. It is essential for the optimal function of numerous enzymes that are involved in mitochondrial energy metabolism (Wikipedia). Cardiolipin biosynthesis occurs mainly in the mitochondria, but there also exists an alternative synthesis route for CDP-diacylglycerol that takes place in the endoplasmic reticulum. This second route may supplement this pathway. All membrane-localized enzymes are coloured dark green in the image. First, dihydroxyacetone phosphate (or glycerone phosphate) from glycolysis is used by the cytosolic enzyme glycerol-3-phosphate dehydrogenase [NAD(+)] to synthesize sn-glycerol 3-phosphate. Second, the mitochondrial outer membrane enzyme glycerol-3-phosphate acyltransferase esterifies an acyl-group to the sn-1 position of sn-glycerol 3-phosphate to form 1-acyl-sn-glycerol 3-phosphate (lysophosphatidic acid or LPA). Third, the enzyme 1-acyl-sn-glycerol-3-phosphate acyltransferase converts LPA into phosphatidic acid (PA or 1,2-diacyl-sn-glycerol 3-phosphate) by esterifying an acyl-group to the sn-2 position of the glycerol backbone. PA is then transferred to the inner mitochondrial membrane to continue cardiolipin synthesis. Fourth, magnesium-dependent phosphatidate cytidylyltransferase catalyzes the conversion of PA into CDP-diacylglycerol. Fifth, CDP-diacylglycerol--glycerol-3-phosphate 3-phosphatidyltransferase synthesizes phosphatidylglycerophosphate (PGP). Sixth, phosphatidylglycerophosphatase and protein-tyrosine phosphatase dephosphorylates PGP to form phosphatidylglycerol (PG). Last, cardiolipin synthase catalyzes the synthesis of cardiolipin by transferring a phosphatidyl group from a second CDP-diacylglycerol to PG. It requires a divalent metal cation cofactor.

## Reactions
1. NADH + Dihydroxyacetone phosphate + Hydrogen Ion => NAD + Glycerol 3-phosphate; catalyst: Glycerol-3-phosphate dehydrogenase [NAD(+)], cytoplasmic (Gpdh)
2. Palmityl-CoA + Glycerol 3-phosphate => Coenzyme A + LPA(16:0/0:0); catalyst: BcDNA.GH07066 (mino)
3. Stearoyl-CoA + LPA(16:0/0:0) => Coenzyme A + PA(16:0/18:0); catalyst: 1-acyl-sn-glycerol-3-phosphate acyltransferase (Agpat1)
4. Transport: PA(16:0/18:0) [Mitochondrial Outer Membrane] => PA(16:0/18:0) [Mitochondrial Inner Membrane]
5. Cytidine triphosphate + PA(16:0/18:0) => CDP-DG(16:0/18:0) + Pyrophosphate; catalyst: Phosphatidate cytidylyltransferase (CdsA-RA); EC 2.7.7.41
6. CDP-DG(16:0/18:0) + Glycerol 3-phosphate => Cytidine monophosphate + PGP(16:0/18:0); catalyst: CDP-diacylglycerol--glycerol-3-phosphate 3-phosphatidyltransferase (PL D); EC 2.7.8.5
7. Water + PGP(16:0/18:0) => PG(16:0/18:0) + Phosphate; catalyst: Phosphatidylglycerophosphatase and protein-tyrosine phosphatase 1 (PTPMT1)
8. CDP-DG(20:0/22:1(13Z)) + PG(16:0/18:0) => Cytidine monophosphate + CL(16:0/18:0/20:0/22:1(13Z)); catalyst: Probable cardiolipin synthase (CMP-forming) (CLS)

## Linked pathways
Glycolysis via Dihydroxyacetone phosphate

## Proteins
Phosphatidate cytidylyltransferase (CdsA-RA, B6IDT4); BcDNA.GH07066 (mino, Q9Y137); 1-acyl-sn-glycerol-3-phosphate acyltransferase (Agpat1, Q9VYJ4); Glycerol-3-phosphate dehydrogenase [NAD(+)], cytoplasmic (Gpdh, Q9VML0); CDP-diacylglycerol--glycerol-3-phosphate 3-phosphatidyltransferase (PL D, Q9VE36); Phosphatidylglycerophosphatase and protein-tyrosine phosphatase 1 (PTPMT1, Q9VCI6); Probable cardiolipin synthase (CMP-forming) (CLS, Q9VBN4)

## Metabolites
CDP-DG(16:0/18:0); CDP-DG(20:0/22:1(13Z)); CL(16:0/18:0/20:0/22:1(13Z)); Coenzyme A; Cytidine monophosphate; Cytidine triphosphate; Dihydroxyacetone phosphate; Glycerol 3-phosphate; Hydrogen Ion; LPA(16:0/0:0); NAD; NADH; PA(16:0/18:0); PG(16:0/18:0); PGP(16:0/18:0); Palmityl-CoA; Phosphate; Pyrophosphate; Stearoyl-CoA; Water